One subsystem of KBase model GCF_000144605.1, a genome-scale metabolic model of Brevundimonas subvibrioides ATCC 15264: 9 reactions and 9 genes.
The model file names no subsystems; reactions are grouped by the subsystem or pathway that their identifiers have in BiGG, VMH, KEGG or MetaCyc, so a group may be only a fragment of its pathway.

reaction | equation | compartment | EC | gene rule | PMID
phosphate:oxaloacetate carboxy-lyase (adding phosphate;phosphoenolpyruvate-forming) | Phosphate + Oxaloacetate + H+ <-> H2O + CO2 + Phosphoenolpyruvate | cytosol | 4.1.1.31 | BRESU_RS02945 | -
ATP:pyruvate,phosphate phosphotransferase | ATP + Phosphate + Pyruvate <-> PPi + AMP + Phosphoenolpyruvate + 2 H+ | cytosol | 2.7.9.1 | BRESU_RS13815 | -
(S)-lactaldehyde:NAD+ oxidoreductase | H2O + NAD + L-Lactaldehyde <-> NADH + 2 H+ + L-Lactate | cytosol | 1.2.1.-, 1.2.1.21, 1.2.1.22 | BRESU_RS04470 | -
(S)-Lactate:ferricytochrome-c 2-oxidoreductase | 2 Cytochrome c3+ + L-Lactate <-> Pyruvate + 2 H+ + 2 Cytochrome c2+ | cytosol | 1.1.2.3 | BRESU_RS14135 | -
(R)-Lactate:ferricytochrome-c 2-oxidoreductase | 2 Cytochrome c3+ + D-Lactate <-> Pyruvate + 2 H+ + 2 Cytochrome c2+ | cytosol | 1.1.2.4 | BRESU_RS03610 | -
(R)-Lactate:NAD+ oxidoreductase | NAD + D-Lactate <-> NADH + Pyruvate + H+ | cytosol | 1.1.1.28 | BRESU_RS03610 | -
(R)-S-Lactoylglutathione hydrolase | H2O + (R)-S-Lactoylglutathione -> GSH + H+ + D-Lactate | cytosol | 3.1.2.6 | BRESU_RS02405 and BRESU_RS04080 | -
(R)-S-Lactoylglutathione methylglyoxal-lyase (isomerizing) | (R)-S-Lactoylglutathione <-> GSH + 2-Oxopropanal | cytosol | 4.4.1.5 | BRESU_RS01275 | -
acetyl-CoA:glyoxylate C-acetyltransferase (thioester-hydrolysing, carboxymethyl-forming) | H2O + Acetyl-CoA + Glyoxalate -> CoA + H+ + L-Malate | cytosol | 2.3.3.9, 4.1.3.2 | BRESU_RS15510 | -

Subsystem: Pyruvate metabolism